Diaphorobacter-nitroreducens (paromita98/RECONSTRUCTION-OF-GENOME-SCALE-METABOLIC-MODEL): L-proline biosynthesis I
Organism: Diaphorobacter nitroreducens
9 reactions and 3 genes.

1. ATP:L-glutamate 5-phosphotransferase (rxn00179_c0), EC 2.7.2.11
   ATP + L-Glutamate <=> ADP + L-Glutamyl 5-phosphate  (cytosol)
   Genes: NZ_CP016278_1_2371901_2370780

2. L-glutamate-5-semialdehyde:NADP+ 5-oxidoreductase (phosphorylating) (rxn02373_c0), EC 1.2.1.41
   H+ + NADPH + L-Glutamyl 5-phosphate => Phosphate + NADP + L-Glutamate5-semialdehyde  (cytosol)
   Genes: NZ_CP016278_1_3542971_3544248

3. L-glutamate 5-semialdehyde dehydratase (spontaneous) (rxn02374_c0)
   L-Glutamate5-semialdehyde => H2O + H+ + 1-Pyrroline-5-carboxylate  (cytosol)

4. L-Proline:NAD+ 5-oxidoreductase (rxn00929_c0), EC 1.5.1.2
   2 H+ + NADH + 1-Pyrroline-5-carboxylate => NAD + L-Proline  (cytosol)

5. proline oxidase (rxn13741_c0), EC 1.5.5.2
   L-Proline + Ubiquinone-8 => H+ + 1-Pyrroline-5-carboxylate + Ubiquinol-8  (cytosol)
   Genes: NZ_CP016278_1_1509494_1513123

6. L-Proline:NADP+ 5-oxidoreductase (rxn00931_c0), EC 1.5.1.2
   2 H+ + NADPH + 1-Pyrroline-5-carboxylate => NADP + L-Proline  (cytosol)

7. trans-4-Hydroxy-L-proline:NAD+ 5-oxidoreductase (rxn02356_c0), EC 1.5.1.2
   NAD + trans-4-Hydroxy-L-proline => 2 H+ + NADH + 3-Hydroxy-L-1-pyrroline-5-carboxylate  (cytosol)

8. trans-4-Hydroxy-L-proline:NADP+ 5-oxidoreductase (rxn02358_c0), EC 1.5.1.2
   NADP + trans-4-Hydroxy-L-proline => 2 H+ + NADPH + 3-Hydroxy-L-1-pyrroline-5-carboxylate  (cytosol)

9. (S)-4-Amino-5-oxopentanoate:NADP+ 5-oxidoreductase (rxn02990_c0), EC 1.2.1.41
   NADPH + L-Glutamyl 1-phosphate => Phosphate + NADP + L-Glutamate1-semialdehyde  (cytosol)
   Genes: NZ_CP016278_1_3542971_3544248